# Galactose metabolism - Salmonella enterica subsp. enterica serovar Paratyphi C
KEGG pathway sei00052
Organism: Salmonella enterica subsp. enterica serovar Paratyphi C (Prokaryotes > Bacteria > Enterobacteria > Salmonella)
Projected from a reference pathway through KEGG orthologs, so not all of it need apply to this organism.
Class: Metabolism > Carbohydrate metabolism

[Galactose degradation, Leloir pathway, galactose => alpha-D-glucose-1P (module M00632, complete in this genome)]
1. D-Galactose <=> alpha-D-Galactose (R10619, EC 5.1.3.3). Catalysed by aldose 1-epimerase: galM (SPC_0769).
2. alpha-D-Galactose => alpha-D-Galactose 1-phosphate. ATP + alpha-D-Galactose <=> ADP + alpha-D-Galactose 1-phosphate (R01092, EC 2.7.1.6). Catalysed by galactokinase: galK (SPC_0770).
3. alpha-D-Galactose 1-phosphate + UDP-glucose <=> UDP-alpha-D-galactose + D-Glucose 1-phosphate. UDP-glucose + alpha-D-Galactose 1-phosphate <=> D-Glucose 1-phosphate + UDP-alpha-D-galactose (R00955, EC 2.7.7.12). Catalysed by UDPglucose--hexose-1-phosphate uridylyltransferase: galT (SPC_0771).
4. UDP-alpha-D-galactose <=> UDP-glucose. UDP-glucose <=> UDP-alpha-D-galactose (R00291, EC 5.1.3.2). Catalysed by UDP-glucose 4-epimerase: galE (SPC_0772).

[Galactonate degradation, De Ley-Doudoroff pathway, galactonate => glycerate-3P (module M00552, complete in this genome)]
1. D-Galactonate => 2-Dehydro-3-deoxy-D-galactonate. D-Galactonate <=> 2-Dehydro-3-deoxy-D-galactonate + H2O (R03033, EC 4.2.1.6). Catalysed by galactonate dehydratase: dgoA (SPC_3914).
2. 2-Dehydro-3-deoxy-D-galactonate => 2-Dehydro-3-deoxy-6-phospho-D-galactonate. ATP + 2-Dehydro-3-deoxy-D-galactonate <=> ADP + 2-Dehydro-3-deoxy-6-phospho-D-galactonate (R03387, EC 2.7.1.58). Catalysed by 2-dehydro-3-deoxygalactonokinase: dgoK (SPC_3916).
3. 2-Dehydro-3-deoxy-6-phospho-D-galactonate => D-Glyceraldehyde 3-phosphate. 2-Dehydro-3-deoxy-6-phospho-D-galactonate <=> Pyruvate + D-Glyceraldehyde 3-phosphate (R01064, EC 4.1.2.21). Catalysed by 2-dehydro-3-deoxyphosphogalactonate aldolase: SPC_3915.
4. D-Glyceraldehyde 3-phosphate => 3-Phospho-D-glyceroyl phosphate. D-Glyceraldehyde 3-phosphate + Orthophosphate + NAD+ <=> 3-Phospho-D-glyceroyl phosphate + NADH + H+ (R01061, EC 1.2.1.12). Catalysed by glyceraldehyde 3-phosphate dehydrogenase (phosphorylating): gapA (SPC_2451).
5. 3-Phospho-D-glyceroyl phosphate => 3-Phospho-D-glycerate. ATP + 3-Phospho-D-glycerate <=> ADP + 3-Phospho-D-glyceroyl phosphate (R01512, EC 2.7.2.3). Catalysed by phosphoglycerate kinase: pgk (SPC_3132).

[Further reactions]
  D-Tagatose 6-phosphate <=> D-Tagatose 1,6-bisphosphate. D-Tagatose 6-phosphate + ATP <=> D-Tagatose 1,6-bisphosphate + ADP (R03236, EC 2.7.1.11). Catalysed by 6-phosphofructokinase 1: pfkA (SPC_4169); 6-phosphofructokinase 2: pfkB (SPC_2404).
  D-Tagatose 1,6-bisphosphate <=> Glycerone phosphate + D-Glyceraldehyde 3-phosphate (R01069, EC 4.1.2.40). Catalysed by tagatose 1,6-diphosphate aldolase GatY/KbaY: gatY (SPC_3327); D-tagatose-1,6-bisphosphate aldolase subunit GatZ/KbaZ: gatZ (SPC_3328).
  D-Tagatose 6-phosphate <=> D-Tagatose 1,6-bisphosphate. CTP + D-Tagatose 6-phosphate <=> CDP + D-Tagatose 1,6-bisphosphate (R03237, EC 2.7.1.11). Catalysed by 6-phosphofructokinase 1: pfkA; 6-phosphofructokinase 2: pfkB.
  D-Tagatose 6-phosphate <=> D-Tagatose 1,6-bisphosphate. UTP + D-Tagatose 6-phosphate <=> UDP + D-Tagatose 1,6-bisphosphate (R03238, EC 2.7.1.11). Catalysed by 6-phosphofructokinase 1: pfkA; 6-phosphofructokinase 2: pfkB.
  D-Tagatose 6-phosphate <=> D-Tagatose 1,6-bisphosphate. ITP + D-Tagatose 6-phosphate <=> IDP + D-Tagatose 1,6-bisphosphate (R03239, EC 2.7.1.11). Catalysed by 6-phosphofructokinase 1: pfkA; 6-phosphofructokinase 2: pfkB.
  Galactitol => Galactitol 1-phosphate. Galactitol + Protein N(pi)-phospho-L-histidine <=> Galactitol 1-phosphate + Protein histidine (R05570, EC 2.7.1.200). Catalysed by galactitol PTS system EIIA component: SPC_2119, gatA (SPC_3329), SPC_3865; galactitol PTS system EIIB component: SPC_2122, gatB (SPC_3330), SPC_3864; galactitol PTS system EIIC component: SPC_2121, gatC (SPC_3331), SPC_3863.
  Galactitol 1-phosphate => D-Tagatose 6-phosphate. Galactitol 1-phosphate + NAD+ <=> D-Tagatose 6-phosphate + NADH + H+ (R05571, EC 1.1.1.251). Catalysed by galactitol-1-phosphate 5-dehydrogenase: gadD (SPC_3332).
  alpha-D-Glucose <=> alpha-D-Glucose 6-phosphate. ATP + alpha-D-Glucose <=> ADP + alpha-D-Glucose 6-phosphate (R01786, EC 2.7.1.2). Catalysed by glucokinase: glk (SPC_1252).
  alpha-D-Galactosyl-(1->3)-1D-myo-inositol <=> D-Galactose + myo-Inositol. alpha-D-Galactosyl-(1->3)-1D-myo-inositol + H2O <=> myo-Inositol + D-Galactose (R01194, EC 3.2.1.22). Catalysed by alpha-galactosidase: melA (SPC_4361).
  Raffinose => Sucrose. Raffinose + H2O <=> D-Galactose + Sucrose (R01103, EC 3.2.1.22). Catalysed by alpha-galactosidase: melA.
  Sucrose => D-Glucose + D-Fructose. Sucrose + H2O <=> D-Fructose + D-Glucose (R00801, EC 3.2.1.20). Catalysed by alpha-glucosidase: malZ (SPC_0412).
  Melibiose => D-Galactose + D-Glucose. Melibiose + H2O <=> D-Galactose + D-Glucose (R01101, EC 3.2.1.22). Catalysed by alpha-galactosidase: melA.
  Stachyose => D-Galactose + Raffinose. Stachyose + H2O <=> Raffinose + D-Galactose (R03634, EC 3.2.1.22). Catalysed by alpha-galactosidase: melA.
  D-Gal alpha 1->6D-Gal alpha 1->6D-Glucose => Melibiose + D-Galactose. D-Gal alpha 1->6D-Gal alpha 1->6D-Glucose + H2O <=> D-Galactose + Melibiose (R05549, EC 3.2.1.22). Catalysed by alpha-galactosidase: melA.
  D-Glucose 1-phosphate <=> UDP-glucose. UTP + D-Glucose 1-phosphate <=> Diphosphate + UDP-glucose (R00289, EC 2.7.7.9). Catalysed by UTP--glucose-1-phosphate uridylyltransferase: galF (SPC_1623), galU (SPC_1977).
  D-Glucose 1-phosphate <=> alpha-D-Glucose 6-phosphate (R00959, EC 5.4.2.2). Catalysed by phosphoglucomutase: pgm (SPC_0707).
  3-beta-D-Galactosyl-sn-glycerol <=> Glycerol + D-Galactose. 3-beta-D-Galactosyl-sn-glycerol + H2O <=> D-Galactose + Glycerol (R01104, EC 3.2.1.22). Catalysed by alpha-galactosidase: melA.
  Epimelibiose <=> D-Mannose + D-Galactose. Epimelibiose + H2O <=> D-Mannose + D-Galactose (R01329, EC 3.2.1.22). Catalysed by alpha-galactosidase: melA.
  Melibiitol <=> D-Sorbitol + D-Galactose. Melibiitol + H2O <=> D-Sorbitol + D-Galactose (R02926, EC 3.2.1.22). Catalysed by alpha-galactosidase: melA.

[Modules complete in this genome]
  Galactonate degradation, De Ley-Doudoroff pathway, galactonate => glycerate-3P (M00552)
  Galactose degradation, Leloir pathway, galactose => alpha-D-glucose-1P (M00632)
  UDP-Gal biosynthesis, Gal => UDP-Gal (M00554)
